One subsystem of blankName (saracardoso/Metabolic_Models), a genome-scale metabolic model of Homo sapiens: 19 reactions and 15 genes.

1. MAR04715, EC 2.7.1.33, 2.7.1.34
   ATP + pantetheine → ADP + H+ + phosphopantetheine  (mitochondria)
   Genes: PANK3 or PANK2 or PANK1 or PANK4
   Evidence: PMID 13163064, 15105273, 15659606 Closed in the default model.

2. MAR04734, EC 2.7.7.3
   ATP + H+ + phosphopantetheine → dephospho-CoA + PPi  (mitochondria)
   Genes: COASY
   Evidence: PMID 11923312, 11994049, 13163064, 15893380 Closed in the default model.

3. MAR04058, EC 2.7.1.24
   ATP + dephospho-CoA → ADP + CoA + H+  (mitochondria)
   Genes: COASY
   Evidence: PMID 11923312, 11994049, 13163064, 15893380 Closed in the default model.

4. MAR04731, EC 2.7.1.33
   (R)-4-phosphopantothenoyl-cysteine + ADP + H+ → ATP + N-pantothenoylcysteine  (mitochondria)
   Genes: PANK3 or PANK2 or PANK1 or PANK4
   Evidence: PMID 10625688, 13630913, 15105273, 15659606, 16040613 Closed in the default model.

5. MAR04733, EC 4.1.1.36
   (R)-4-phosphopantothenoyl-cysteine + H+ → CO2 + phosphopantetheine  (mitochondria)
   Genes: PPCDC
   Evidence: PMID 11923312, 13630913, 15893380, 4459135, 6061681 Closed in the default model.

6. MAR07731, EC 3.1.3.2
   CoA + H2O → dephospho-CoA + Pi  (lysosome)
   Genes: ACP2

7. MAR03871, EC 2.7.1.24
   ATP + dephospho-CoA → ADP + CoA + H+  (cytosol)
   Genes: COASY
   Evidence: PMID 11923312, 11994049, 13163064, 15893380

8. MAR04498, EC 3.1.4.14
   [ACP] + H2O → apo-[ACP] + H+ + phosphopantetheine  (cytosol)
   Evidence: PMID 220505, 5671058

9. MAR04500, EC 2.7.8.-
   apo-[ACP] + CoA → [ACP] + H+ + PAP  (cytosol)
   Genes: AASDHPPT
   Evidence: PMID 12815048, 4561013

10. MAR04727, EC 2.7.7.3
   ATP + H+ + phosphopantetheine ⇌ dephospho-CoA + PPi  (cytosol)
   Genes: COASY
   Evidence: PMID 11923312, 11994049, 13163064, 15893380

11. MAR04732, EC 3.6.1.9
   dephospho-CoA + H2O → AMP + 2 H+ + phosphopantetheine  (cytosol)
   Genes: ENPP3 or ENPP1
   Evidence: PMID 11579996, 11946484 Closed in the default model.

12. MAR08792
   H2O + phosphopantetheine → pantetheine + Pi  (cytosol) Closed in the default model.

13. MAR04714, EC 2.7.1.33, 2.7.1.34
   ATP + pantetheine → ADP + H+ + phosphopantetheine  (cytosol)
   Genes: PANK3 or PANK2 or PANK1 or PANK4
   Evidence: PMID 13163064, 15105273, 15659606

14. MAR04717, EC 3.5.1.92
   H2O + pantetheine → cysteamine + pantothenate  (cytosol)
   Genes: VNN1 or VNN2
   Evidence: PMID 13163064 Closed in the default model.

15. MAR04718, EC 2.7.1.33
   ATP + pantothenate → ADP + D-4-phosphopantothenate + H+  (cytosol)
   Genes: PANK3 or PANK2 or PANK1 or PANK4
   Evidence: PMID 10625688, 11923312, 13630913, 15105273, 15659606, 15893380, 16040613, 17242360, 2995137, 2999132, 4337331, 7084227

16. MAR04723, EC 6.3.2.5
   CTP + cysteine + D-4-phosphopantothenate → (R)-4-phosphopantothenoyl-cysteine + CMP + H+ + PPi  (cytosol)
   Genes: PPCS
   Evidence: PMID 11923312, 12906824, 15893380

17. MAR04725, EC 4.1.1.36
   (R)-4-phosphopantothenoyl-cysteine + H+ → CO2 + phosphopantetheine  (cytosol)
   Genes: PPCDC
   Evidence: PMID 11923312, 13630913, 15893380, 4459135, 6061681

18. MAR04730, EC 2.7.1.33
   (R)-4-phosphopantothenoyl-cysteine + ADP + H+ ⇌ ATP + N-pantothenoylcysteine  (cytosol)
   Genes: PANK3 or PANK2 or PANK1 or PANK4
   Evidence: PMID 10625688, 13630913, 15105273, 15659606, 16040613

19. MAR04716, EC 4.1.1.30
   H+ + N-pantothenoylcysteine → CO2 + pantetheine  (cytosol)
   Genes: GCDH or SYCE2
   Evidence: PMID 13163064

Genes: COASY, AASDHPPT, PANK3, PANK2, PANK1, PANK4, GCDH, SYCE2, VNN1, VNN2, PPCS, PPCDC, ENPP3, ENPP1, ACP2

Subsystem: Pantothenate and CoA biosynthesis